AGORA2 Campylobacter coli LMG 23336: Inositol phosphate metabolism
Organism: Campylobacter coli LMG 23336
5 reactions and 7 genes.

- Water + 1-phosphatidyl-1D-myo-inositol 3,4-bisphosphate(5-) → 1-phosphatidyl-1D-myo-inositol 3-phosphate(3-) + hydrogenphosphate in the cytosol. 1-Phosphatidyl-1D-Myo-Inositol-3, 4-Bisphosphate 4-Phosphohydrolase (EC 3.1.3.66), encoded by CCO76_RS08465 or CCO76_RS00600.
- ATP + 1D-myo-inositol 1,4,5-trisphosphate(6-) → ADP + proton + 1D-myo-inositol 1,3,4,5-tetrakisphosphate(8-) in the cytosol. Inositol-1, 4, 5-Trisphosphate 3-Kinase, encoded by CCO76_RS04120 or FOC43_RS03620.
- Water + 1D-myo-Inositol 3,4-bisphosphate → 1D-myo-inositol 3-phosphate(2-) + hydrogenphosphate in the cytosol. Inositol-3, 4-Bisphosphate 4-Phosphatase (EC 3.1.3.66), encoded by CCO76_RS08465 or CCO76_RS00600.
- Water + myo-inositol hexakisphosphate(12-) ⇌ myo-inositol 1,3,4,5,6-pentakisphosphate(10-) + hydrogenphosphate in the cytosol. myo-Inositol-hexakisphosphate 6-phosphohydrolase, encoded by CCO76_RS01805 or CCO76_RS01165.
- ATP + 1-phosphatidyl-1D-myo-inositol 4-phosphate(3-) ⇌ ADP + proton + phosphatidylinositol 4,5-bisphosphate in the cytosol. ATP:1-phosphatidyl-1D-myo-inositol-4-phosphate 5-phosphotransferase, encoded by FOC43_RS05530.